One subsystem of Path2Models BMID000000142153, a genome-scale metabolic model of Felis catus: 35 reactions and 46 genes.
The model assigns no subsystems; reactions are grouped by the KEGG pathway of their KEGG reaction, so a group may be only a fragment of its pathway. Arrows are two-way because the pipeline did not curate directions.

reaction | equation | compartment | EC | gene rule | PMID
MNXR59991_i | UDP + MNXM9264 <=> UDP-N-acetyl-alpha-D-glucosamine(2-) + MNXM9270 | intracellular | 2.4.1.155 | MGAT5B or MGAT5 | -
MNXR59988_i | UDP + MNXM9270 <=> MNXM4136 + UDP-N-acetyl-alpha-D-glucosamine(2-) | intracellular | 2.4.1.145 | MGAT4A or MGAT4B | -
MNXR59989_i | GDP-beta-L-fucose(2-) + MNXM4136 <=> GDP(2-) + MNXM9279 | intracellular | 2.4.1.68 | FUT8 | -
UDP-galactose:N-acetyl-beta-D-glucosaminylglycopeptide beta-1,4-galactosyltransferase | 2 UDP + MNXM9272 <=> 2 UDP-alpha-D-galactose + MNXM9279 | intracellular | 2.4.1.38 | B4GALT2 or B4GALT3 or B4GALT1 | -
GDPmannose:dolichyl-phosphate O-beta-D-mannosyltransferase | H(+) + GDP-alpha-D-mannose + Dolichyl phosphate <=> Dolichyl phosphate D-mannose + GDP(2-) | intracellular | 2.4.1.83 | DPM3 or DPM2 or DPM1 | -
MNXR36298_i | Dolichyl phosphate + MNXM9273 <=> Dolichyl phosphate D-mannose + MNXM9265 | intracellular | 2.4.1.260 | ALG12 | -
R06259_c | Dolichyl phosphate + MNXM9265 <=> Dolichyl phosphate D-mannose + MNXM9262 | intracellular | 2.4.1.259 | ALG9 | -
R06258_c | Dolichyl phosphate + MNXM9262 <=> Dolichyl phosphate D-mannose + (alpha-D-Mannosyl)4-beta-D-mannosyl-diacetylchitobiosyldiphosphodolichol | intracellular | 2.4.1.258 | ALG3 | -
R06261_c | Dolichyl phosphate D-mannose + MNXM9273 <=> (alpha-D-Mannosyl)8-beta-D-mannosyl-diacetylchitobiosyldiphosphodolichol + Dolichyl phosphate | intracellular | 2.4.1.261 | ALG9 | -
R06262_c | Dolichyl phosphate + MNXM9336 <=> (alpha-D-Mannosyl)8-beta-D-mannosyl-diacetylchitobiosyldiphosphodolichol + Dolichyl beta-D-glucosyl phosphate | intracellular | 2.4.1.267 | ALG6 | -
UDPglucose:dolichyl-phosphate beta-D-glucosyltransferase | UDP + Dolichyl beta-D-glucosyl phosphate <=> UDP-D-glucose(2-) + Dolichyl phosphate | intracellular | 2.4.1.117 | ALG5 | -
Dolichyl-diphosphate phosphohydrolase | H2O + Dolichyl diphosphate <=> 2 H(+) + Dolichyl phosphate + phosphate | intracellular | 3.6.1.43 | DOLPP1 | -
UDP-N-acetyl-D-glucosamine:dolichyl-phosphate N-acetyl-D-glucosamine phosphotransferase | UDP-N-acetyl-alpha-D-glucosamine(2-) + Dolichyl phosphate <=> UMP(2-) + N-Acetyl-D-glucosaminyldiphosphodolichol | intracellular | 2.7.8.15 | DPAGT1 | -
UDP-N-acetyl-D-glucosamine:N-acetyl-D-glucosaminyl diphosphodolichol N-acetyl-D-glucosaminyltransferase | H(+) + UDP + N,N'-Diacetylchitobiosyldiphosphodolichol <=> UDP-N-acetyl-alpha-D-glucosamine(2-) + N-Acetyl-D-glucosaminyldiphosphodolichol | intracellular | 2.4.1.141 | ALG14 or ALG13 | -
MNXR59992_i | UDP-N-acetyl-alpha-D-glucosamine(2-) + MNXM9264 <=> MNXM13396 + UDP | intracellular | 2.4.1.201 | MGAT4C | -
MNXR59987_i | MNXM4136 + UDP-N-acetyl-alpha-D-glucosamine(2-) <=> MNXM13387 + UDP | intracellular | 2.4.1.144 | MGAT3 | -
MNXR59986_i | UDP + MNXM4136 <=> UDP-N-acetyl-alpha-D-glucosamine(2-) + MNXM7900 | intracellular | 2.4.1.143 | MGAT2 | -
R05984_c | 2 H2O + MNXM9313 <=> 2 D-mannopyranose + MNXM7900 | intracellular | 3.2.1.114 | MAN2A1 or MAN2A2 | -
R05982_c | 4 H2O + MNXM6479 <=> 4 D-mannopyranose + MNXM9328 | intracellular | 3.2.1.113 | MAN1A2 or MAN1C1 or MAN1A1 | -
R05983_c | UDP + MNXM9313 <=> UDP-N-acetyl-alpha-D-glucosamine(2-) + MNXM9328 | intracellular | 2.4.1.101 | MGAT1 | -
CTP:dolichol O-phosphotransferase | 2 H(+) + CDP + Dolichyl phosphate <=> CTP(3-) + Dolichol | intracellular | 2.7.1.108 | DOLK | -
dolichyl-phosphate phosphohydrolase | H2O + Dolichyl phosphate <=> phosphate + Dolichol | intracellular | 3.1.3.51 | DOLK | -
R06264_c | Dolichyl phosphate + MNXM9308 <=> Dolichyl beta-D-glucosyl phosphate + MNXM9258 | intracellular | 2.4.1.-, 2.4.1.256 | ALG10 | -
R06263_c | Dolichyl phosphate + MNXM9258 <=> Dolichyl beta-D-glucosyl phosphate + MNXM9336 | intracellular | 2.4.1.265 | ALG8 | -
Dolichyl-beta-D-glucosyl-phosphate dolichylphosphohydrolase | H2O + Dolichyl beta-D-glucosyl phosphate <=> H(+) + D-glucopyranose + Dolichyl phosphate | intracellular | 3.1.4.48 | ALG5 | -
MNXR16404_i | H2O + MNXM9298 <=> D-glucopyranose + MNXM9295 | intracellular | 3.2.1.84 | GANAB | -
MNXR16405_i | H2O + MNXM9295 <=> D-glucopyranose + MNXM6479 | intracellular | 3.2.1.84 | GANAB | -
MNXR16403_i | H2O + MNXM9288 <=> D-glucopyranose + MNXM9298 | intracellular | 3.2.1.106 | MOGS | -
glycosyl transferase family 1 protein | GDP-alpha-D-mannose + MNXM9326 <=> GDP(2-) + (alpha-D-Mannosyl)4-beta-D-mannosyl-diacetylchitobiosyldiphosphodolichol | intracellular | 2.4.1.131 | ALG11 | -
GDPmannose:glycolipid 1,3-alpha-D-mannosyltransferase | GDP(2-) + alpha-D-Mannosyl-beta-D-mannosyl-diacetylchitobiosyldiphosphodolichol <=> beta-D-Mannosyldiacetylchitobiosyldiphosphodolichol + GDP-alpha-D-mannose | intracellular | 2.4.1.132 | ALG2 | -
GDPmannose:chitobiosyldiphosphodolichol beta-D-mannosyltransferase | GDP(2-) + beta-D-Mannosyldiacetylchitobiosyldiphosphodolichol <=> N,N'-Diacetylchitobiosyldiphosphodolichol + GDP-alpha-D-mannose | intracellular | 2.4.1.142 | ALG1 | -
GDP-mannose:glycolipid 1,2-alpha-D-mannosyltransferase | GDP-alpha-D-mannose + MNXM9296 <=> GDP(2-) + MNXM9326 | intracellular | 2.4.1.131 | ALG11 | -
GDP-D-mannose:D-Man-alpha-(1->3)-D-Man-beta-(1->4)-D-GlcNAc-beta-(1->4)-D-GlcNAc-diphosphodolichol alpha-6-mannosyltransferase | GDP(2-) + MNXM9296 <=> alpha-D-Mannosyl-beta-D-mannosyl-diacetylchitobiosyldiphosphodolichol + GDP-alpha-D-mannose | intracellular | 2.4.1.257 | ALG2 | -
CMP-N-acetylneuraminate:beta-D-galactosyl 1,4-N-acetyl-beta-D-glucosamine alpha 2,6-N-acetylneuraminyltransferase | 2 CMP-N-acetyl-beta-neuraminate + MNXM9272 <=> MNXM13398 + 2 CMP | intracellular | 2.4.99.1 | ST6GAL1 or ST6GAL2 | -
R05976_c | Dolichyl diphosphate + MNXM9288 <=> Protein asparagine + MNXM9308 | intracellular | 2.4.99.18 | STT3A or STT3B or TUSC3 or RPN1 or DAD1 or DDOST or RPN2 | -

Subsystem: N-Glycan biosynthesis